folate polyglutamylation in an organism or community that the file does not name
Subsystem of bin_017 (David-Lee86/min-com-choc), a genome-scale metabolic model of an organism or community that the file does not name. It holds 5 reactions and 2 genes.

1. Formate:tetrahydrofolate ligase (ADP-forming) (FORMATETHFLIG-RXN)
   a tetrahydrofolate + ATP + formate => an N10-formyltetrahydrofolate + ADP + phosphate  (cytosol)

2. FORMYLTHFGLUSYNTH-RXN
   an N10-formyltetrahydrofolate + L-glutamate + ATP => an N10-formyltetrahydrofolate + ADP + phosphate  (cytosol)
   Genes: (bin_017_contig9_112188_113033_-) or (bin_017_contig9_113245_113508_-)

3. 5,10-Methylenetetrahydrofolate:glycine hydroxymethyltransferase (GLYOHMETRANS-RXN)
   L-serine + a tetrahydrofolate <=> glycine + a 5,10-methylenetetrahydrofolate + H2O  (cytosol)

4. RXN0-2921
   a 5,10-methylenetetrahydrofolate + L-glutamate + ATP => a 5,10-methylenetetrahydrofolate + ADP + phosphate  (cytosol)
   Genes: (bin_017_contig9_112188_113033_-) or (bin_017_contig9_113245_113508_-)

5. FPGS (FOLYLPOLYGLUTAMATESYNTH-RXN)
   a tetrahydrofolate + L-glutamate + ATP => a tetrahydrofolate + ADP + phosphate  (cytosol)
   Genes: (bin_017_contig9_112188_113033_-) or (bin_017_contig9_113245_113508_-)